One subsystem of Path2Models BMID000000141378, a genome-scale metabolic model of Finegoldia magna (strain ATCC 29328): 8 reactions and 1 gene.
The model assigns no subsystems; reactions are grouped by the KEGG pathway of their KEGG reaction, so a group may be only a fragment of its pathway. Arrows are two-way because the pipeline did not curate directions.

reaction | equation | compartment | EC | gene rule | PMID
R07763 | H(+) + 3-Oxostearoyl-[acp] + NADPH <=> 3-Hydroxyoctadecanoyl-[acp] + NADP(+) | intracellular | 1.1.1.100 | FMG_0818 | -
(3R)-3-Hydroxypalmitoyl-[acyl-carrier-protein]:NADP+ oxidoreductase | H(+) + 3-oxopalmitoyl-[acyl-carrier protein] + NADPH <=> (3R)-3-Hydroxypalmitoyl-[acyl-carrier protein] + NADP(+) | intracellular | 1.1.1.100, 2.3.1.85, 2.3.1.86 | FMG_0818 | -
(3R)-3-Hydroxytetradecanoyl-[acyl-carrier-protein]:NADP+ oxidoreductase | H(+) + 3-Oxotetradecanoyl-[acp] + NADPH <=> (3R)-3-Hydroxytetradecanoyl-[acyl-carrier protein] + NADP(+) | intracellular | 1.1.1.100, 2.3.1.85, 2.3.1.86 | FMG_0818 | -
(3R)-3-Hydroxydodecanoyl-[acyl-carrier-protein]:NADP+ oxidoreductase | H(+) + 3-Oxododecanoyl-[acp] + NADPH <=> (R)-3-Hydroxydodecanoyl-[acp] + NADP(+) | intracellular | 1.1.1.100, 2.3.1.85, 2.3.1.86 | FMG_0818 | -
(3R)-3-Hydroxydecanoyl-[acyl-carrier-protein]:NADP+ oxidoreductase | H(+) + 3-Oxodecanoyl-[acp] + NADPH <=> (3R)-3-Hydroxydecanoyl-[acyl-carrier protein] + NADP(+) | intracellular | 1.1.1.100, 2.3.1.85, 2.3.1.86 | FMG_0818 | -
(3R)-3-Hydroxyoctanoyl-[acyl-carrier-protein]:NADP+ oxidoreductase | H(+) + 3-Oxooctanoyl-[acp] + NADPH <=> (3R)-3-Hydroxyoctanoyl-[acyl-carrier protein] + NADP(+) | intracellular | 1.1.1.100, 2.3.1.85, 2.3.1.86 | FMG_0818 | -
(3R)-3-Hydroxyhexanoyl-[acyl-carrier-protein]:NADP+ oxidoreductase | H(+) + 3-Oxohexanoyl-[acp] + NADPH <=> (R)-3-Hydroxyhexanoyl-[acp] + NADP(+) | intracellular | 1.1.1.100, 2.3.1.85, 2.3.1.86 | FMG_0818 | -
(3R)-3-Hydroxybutanoyl-[acyl-carrier protein]:NADP+ oxidoreductase | H(+) + acetoacetyl-[acyl-carrier protein] + NADPH <=> NADP(+) + (3R)-3-Hydroxybutanoyl-[acyl-carrier protein] | intracellular | 1.1.1.100, 2.3.1.85, 2.3.1.86 | FMG_0818 | -

Subsystem: Fatty acid biosynthesis